One subsystem of BiGGr 562_46749, a genome-scale metabolic model of Escherichia coli (genome 562.46749): 301 reactions and 265 genes (part 1 of 2).
The model file names no subsystems; reactions are grouped by the subsystem or pathway that their identifiers have in BiGG, VMH, KEGG or MetaCyc, so a group may be only a fragment of its pathway.

1. sucrose transport via PEP:Pyr  (periplasm)
   phosphonatoenolpyruvate [cytosol] + sucrose [periplasm] -> pyruvate [cytosol] + sucrose 6(F)-phosphate(2-) [cytosol]
   Genes: KBHEEJON_01415 and KBHEEJON_01417 and KBHEEJON_01416 and KBHEEJON_01404

2. pyruvate reversible transport via proton symport (periplasm)
   hydron [periplasm] + pyruvate [periplasm] <-> hydron [cytosol] + pyruvate [cytosol]

3. 2-oxoglutarate reversible transport via symport (periplasm)
   2-oxoglutarate(2-) [periplasm] + hydron [periplasm] <-> 2-oxoglutarate(2-) [cytosol] + hydron [cytosol]
   Genes: KBHEEJON_01247

4. L-tryptophan reversible transport via proton symport (periplasm)
   hydron [periplasm] + L-tryptophan zwitterion [periplasm] <-> hydron [cytosol] + L-tryptophan zwitterion [cytosol]
   Genes: KBHEEJON_00652 or KBHEEJON_00035 or KBHEEJON_04565

5. L-tyrosine reversible transport via proton symport (periplasm)
   hydron [periplasm] + L-tyrosine [periplasm] <-> hydron [cytosol] + L-tyrosine [cytosol]
   Genes: KBHEEJON_02093 or KBHEEJON_04565

6. L-arabinose transport via proton symport (periplasm)
   aldehydo-L-arabinose [periplasm] + hydron [periplasm] <-> aldehydo-L-arabinose [cytosol] + hydron [cytosol]
   Genes: KBHEEJON_00988

7. L-arabinose transport via proton antiport (periplasm)
   aldehydo-L-arabinose [cytosol] + hydron [periplasm] -> aldehydo-L-arabinose [periplasm] + hydron [cytosol]
   Genes: KBHEEJON_02739

8. L-arabinose transport via ABC system (periplasm), EC 3.6.3.17
   aldehydo-L-arabinose [periplasm] + ATP(4-) [cytosol] + H2O [cytosol] -> ADP(3-) [cytosol] + aldehydo-L-arabinose [cytosol] + hydron [cytosol] + phosphate [cytosol]
   Genes: KBHEEJON_02102 and KBHEEJON_02099 and KBHEEJON_02100

9. adenine transport via proton symport (reversible) (periplasm)
   adenine [periplasm] + hydron [periplasm] <-> adenine [cytosol] + hydron [cytosol]
   Genes: KBHEEJON_00144 or KBHEEJON_00030 or KBHEEJON_00079

10. allantoin transport in via proton symport (periplasm)
   1-(5-hydroxy-2-oxo-2,3-dihydroimidazol-4-yl)urea [periplasm] + hydron [periplasm] <-> 1-(5-hydroxy-2-oxo-2,3-dihydroimidazol-4-yl)urea [cytosol] + hydron [cytosol]
   Genes: KBHEEJON_04109

11. L-asparagine reversible transport via proton symport (periplasm)
   L-asparagine [periplasm] + hydron [periplasm] <-> L-asparagine [cytosol] + hydron [cytosol]
   Genes: KBHEEJON_02819

12. L-fucose transport via proton symport (periplasm)
   alpha-L-fucose [periplasm] + hydron [periplasm] <-> alpha-L-fucose [cytosol] + hydron [cytosol]
   Genes: KBHEEJON_01029

13. D-galactarte transport via proton symport, reversible (periplasm)
   galactarate(2-) [periplasm] + hydron [periplasm] <-> galactarate(2-) [cytosol] + hydron [cytosol]
   Genes: KBHEEJON_01041 or KBHEEJON_00692

14. acetate reversible transport via proton symport (periplasm)
   acetate [periplasm] + hydron [periplasm] <-> acetate [cytosol] + hydron [cytosol]
   Genes: KBHEEJON_04666

15. 2-dehydro-3-deoxy-D-gluconate transport via proton symport, reversible (periplasm)
   2-dehydro-3-deoxy-D-gluconate [periplasm] + hydron [periplasm] <-> 2-dehydro-3-deoxy-D-gluconate [cytosol] + hydron [cytosol]
   Genes: KBHEEJON_05168

16. L-carnitine outward transport (H+ antiport)
   (R)-carnitine [periplasm] + hydron [periplasm] <-> (R)-carnitine [cytosol] + hydron [cytosol]
   Genes: KBHEEJON_04949

17. D-carnitine outward transport (H+ antiport)
   (S)-carnitine [periplasm] + hydron [periplasm] <-> (S)-carnitine [cytosol] + hydron [cytosol]
   Genes: KBHEEJON_04949

18. L-carnitine/D-carnitine antiporter (periplasm)
   (S)-carnitine [cytosol] + (R)-carnitine [periplasm] -> (S)-carnitine [periplasm] + (R)-carnitine [cytosol]
   Genes: KBHEEJON_04635

19. D-carnitine transport via ABC system (periplasm)
   ATP(4-) [cytosol] + (S)-carnitine [periplasm] + H2O [cytosol] -> ADP(3-) [cytosol] + (S)-carnitine [cytosol] + hydron [cytosol] + phosphate [cytosol]
   Genes: KBHEEJON_01156 and KBHEEJON_01158 and KBHEEJON_01157

20. cronobetaine outward transport (H+ antiport)
   (E)-4-(trimethylammonio)but-2-enoate [periplasm] + hydron [periplasm] <-> (E)-4-(trimethylammonio)but-2-enoate [cytosol] + hydron [cytosol]
   Genes: KBHEEJON_04949

21. phenylacetaldehyde reversible transport via proton symport (periplasm)
   hydron [periplasm] + phenylacetaldehyde [periplasm] <-> hydron [cytosol] + phenylacetaldehyde [cytosol]

22. L-lactate reversible transport via proton symport (periplasm)
   hydron [periplasm] + (S)-lactate [periplasm] <-> hydron [cytosol] + (S)-lactate [cytosol]
   Genes: KBHEEJON_00193

23. Indole transport via proton symport, irreversible (periplasm)
   hydron [cytosol] + 3H-indole [cytosol] -> hydron [periplasm] + 3H-indole [periplasm]
   Genes: KBHEEJON_00554 and KBHEEJON_00556 and KBHEEJON_00773

24. succinate transport via proton symport (2 H) (periplasm)
   2 hydron [periplasm] + succinate(2-) [periplasm] -> 2 hydron [cytosol] + succinate(2-) [cytosol]
   Genes: KBHEEJON_00272 or KBHEEJON_04666

25. L-proline reversible transport via proton symport (periplasm)
   hydron [periplasm] + L-proline [periplasm] <-> hydron [cytosol] + L-proline [cytosol]
   Genes: KBHEEJON_04949 or KBHEEJON_04227

26. D-fructuronate transport via proton symport, reversible (periplasm)
   D-fructofuranuronate [periplasm] + hydron [periplasm] <-> D-fructofuranuronate [cytosol] + hydron [cytosol]
   Genes: KBHEEJON_04761

27. D-glycerate transport via proton symport, reversible (periplasm)
   D-glycerate [periplasm] + hydron [periplasm] <-> D-glycerate [cytosol] + hydron [cytosol]
   Genes: KBHEEJON_00692 or KBHEEJON_01041

28. L-glutamate transport via proton symport, reversible (periplasm)
   L-glutamate(1-) [periplasm] + hydron [periplasm] <-> L-glutamate(1-) [cytosol] + hydron [cytosol]
   Genes: KBHEEJON_04985

29. 4-aminobutyrate/glutamate antiport (periplasm)
   gamma-aminobutyric acid [cytosol] + L-glutamate(1-) [periplasm] <-> gamma-aminobutyric acid [periplasm] + L-glutamate(1-) [cytosol]
   Genes: KBHEEJON_02774

30. 4-aminobutyrate transport in via proton symport (periplasm)
   gamma-aminobutyric acid [periplasm] + hydron [periplasm] -> gamma-aminobutyric acid [cytosol] + hydron [cytosol]
   Genes: KBHEEJON_01174

31. 3-hydroxycinnamic acid transport via proton symport, reversible (periplasm)
   trans-3-coumarate [periplasm] + hydron [periplasm] <-> trans-3-coumarate [cytosol] + hydron [cytosol]
   Genes: KBHEEJON_04273

32. L-histidine reversible transport via proton symport (periplasm)
   hydron [periplasm] + L-histidine zwitterion [periplasm] <-> hydron [cytosol] + L-histidine zwitterion [cytosol]
   Genes: KBHEEJON_04565

33. D-galacturonate transport via proton symport, reversible (periplasm)
   aldehydo-D-galacturonate [periplasm] + hydron [periplasm] <-> aldehydo-D-galacturonate [cytosol] + hydron [cytosol]
   Genes: KBHEEJON_00721

34. D-gluconate transport via proton symport, reversible (periplasm)
   D-gluconate [periplasm] + hydron [periplasm] <-> D-gluconate [cytosol] + hydron [cytosol]
   Genes: KBHEEJON_04761 or KBHEEJON_00398 or KBHEEJON_00425

35. D-glucarate transport via proton symport, reversible (periplasm)
   D-glucarate(2-) [periplasm] + hydron [periplasm] <-> D-glucarate(2-) [cytosol] + hydron [cytosol]
   Genes: KBHEEJON_00692 or KBHEEJON_01041

36. 3-phenylpropionate transport via proton symport, reversible (periplasm)
   hydron [periplasm] + 3-phenylpropionate [periplasm] <-> hydron [cytosol] + 3-phenylpropionate [cytosol]
   Genes: KBHEEJON_01299

37. D-glucuronate transport via proton symport, reversible (periplasm)
   D-glucopyranuronate [periplasm] + hydron [periplasm] <-> D-glucopyranuronate [cytosol] + hydron [cytosol]
   Genes: KBHEEJON_05168 or KBHEEJON_00721

38. glycolate transport via proton symport, reversible (periplasm)
   glycolate [periplasm] + hydron [periplasm] <-> glycolate [cytosol] + hydron [cytosol]
   Genes: KBHEEJON_00193

39. 3-(3-hydroxyphenyl)propionate transport via proton symport, reversible (periplasm)
   3-(3-hydroxyphenyl)propanoate [periplasm] + hydron [periplasm] <-> 3-(3-hydroxyphenyl)propanoate [cytosol] + hydron [cytosol]
   Genes: KBHEEJON_04273

40. D-lactate transport via proton symport (periplasm)
   hydron [periplasm] + (R)-lactate [periplasm] <-> hydron [cytosol] + (R)-lactate [cytosol]
   Genes: KBHEEJON_00193

41. L-phenylalanine reversible transport via proton symport (periplasm)
   hydron [periplasm] + L-phenylalanine zwitterion [periplasm] <-> hydron [cytosol] + L-phenylalanine zwitterion [cytosol]
   Genes: KBHEEJON_04065 or KBHEEJON_04565

42. 5-Methylthio-D-ribose transport via proton symport (periplasm)
   S-methyl-5-thio-D-ribofuranose [cytosol] + hydron [cytosol] -> S-methyl-5-thio-D-ribofuranose [periplasm] + hydron [periplasm]

43. thymidine transport in via proton symport (periplasm)
   hydron [periplasm] + thymidine [periplasm] -> hydron [cytosol] + thymidine [cytosol]
   Genes: KBHEEJON_00845 or KBHEEJON_01439

44. 3-hydroxypropionate transport via proton symport (periplasm)
   3-hydroxypropionate [cytosol] + hydron [cytosol] -> 3-hydroxypropionate [periplasm] + hydron [periplasm]

45. D-xylose transport in via proton symport (periplasm)
   hydron [periplasm] + D-xylopyranose [periplasm] -> hydron [cytosol] + D-xylopyranose [cytosol]
   Genes: KBHEEJON_05032

46. p-aminobenzoyl glutamate:H+ symporter
   N-(4-aminobenzoyl)-L-glutamate [periplasm] + hydron [periplasm] <-> N-(4-aminobenzoyl)-L-glutamate [cytosol] + hydron [cytosol]
   Genes: KBHEEJON_02588

47. Xanthosine transport via proton symport (periplasm)
   hydron [periplasm] + xanthosine [periplasm] <-> hydron [cytosol] + xanthosine [cytosol]
   Genes: GAP

48. acetoacetate transport via proton symport  (periplasm)
   acetoacetate [periplasm] + hydron [periplasm] <-> acetoacetate [cytosol] + hydron [cytosol]
   Genes: GAP

49. Butyrate transport via proton symport, reversible (periplasm)
   butyrate [periplasm] + hydron [periplasm] <-> butyrate [cytosol] + hydron [cytosol]
   Genes: GAP

50. L-idonate transport via proton symport, reversible (periplasm), EC 3.6.3
   hydron [periplasm] + L-idonate [periplasm] <-> hydron [cytosol] + L-idonate [cytosol]
   Genes: GAP

51. hexanoate transport via proton symport, reversible (periplasm)
   hydron [periplasm] + hexanoate [periplasm] <-> hydron [cytosol] + hexanoate [cytosol]
   Genes: GAP

52. 5-Dehydro-D-gluconate transport via proton symport, reversible (periplasm)
   5-dehydro-D-gluconate [periplasm] + hydron [periplasm] <-> 5-dehydro-D-gluconate [cytosol] + hydron [cytosol]
   Genes: GAP

53. N-acetylneuraminate proton symport (periplasm)
   N-acetyl-beta-neuraminate [periplasm] + hydron [periplasm] -> N-acetyl-beta-neuraminate [cytosol] + hydron [cytosol]
   Genes: KBHEEJON_00595

54. adenosine transport in via proton symport (periplasm)
   adenosine [periplasm] + hydron [periplasm] -> adenosine [cytosol] + hydron [cytosol]
   Genes: KBHEEJON_00845 or KBHEEJON_01439

55. L-aspartate transport in via proton symport (periplasm)
   L-aspartate(1-) [periplasm] + hydron [periplasm] -> L-aspartate(1-) [cytosol] + hydron [cytosol]
   Genes: KBHEEJON_04985

56. succinate:aspartate antiporter (periplasm)
   L-aspartate(1-) [periplasm] + succinate(2-) [cytosol] <-> L-aspartate(1-) [cytosol] + succinate(2-) [periplasm]
   Genes: KBHEEJON_04920 or KBHEEJON_04936 or KBHEEJON_04017

57. L-aspartate uptake via facillitated diffusion
   L-aspartate(1-) [periplasm] <-> L-aspartate(1-) [cytosol]
   Genes: KBHEEJON_02994

58. succinate:fumarate antiporter (periplasm)
   fumarate(2-) [periplasm] + succinate(2-) [cytosol] <-> fumarate(2-) [cytosol] + succinate(2-) [periplasm]
   Genes: KBHEEJON_04936 or KBHEEJON_04017 or KBHEEJON_04920

59. fumarate transport via diffusion in (periplasm)
   fumarate(2-) [periplasm] <-> fumarate(2-) [cytosol]
   Genes: KBHEEJON_02994

60. Tartrate/succinate antiporter (periplasm)
   succinate(2-) [cytosol] + L-tartrate(2-) [periplasm] <-> succinate(2-) [periplasm] + L-tartrate(2-) [cytosol]
   Genes: KBHEEJON_00751

61. Succintate transport via proton symport (3 H) (periplasm)
   3 hydron [periplasm] + succinate(2-) [periplasm] -> 3 hydron [cytosol] + succinate(2-) [cytosol]
   Genes: KBHEEJON_04936 or KBHEEJON_04920

62. Citrate transport via succinate antiport (periplasm)
   citrate(3-) [periplasm] + succinate(2-) [cytosol] -> citrate(3-) [cytosol] + succinate(2-) [periplasm]
   Genes: KBHEEJON_04026

63. citrate transport out via proton antiport (periplasm)
   citrate(3-) [cytosol] + hydron [periplasm] -> citrate(3-) [periplasm] + hydron [cytosol]

64. succinate:malate antiporter (periplasm)
   (S)-malate(2-) [periplasm] + succinate(2-) [cytosol] <-> (S)-malate(2-) [cytosol] + succinate(2-) [periplasm]
   Genes: KBHEEJON_04920 or KBHEEJON_04936 or KBHEEJON_04017

65. L-malate transport out via proton antiport (periplasm)
   hydron [periplasm] + (S)-malate(2-) [cytosol] -> hydron [cytosol] + (S)-malate(2-) [periplasm]

66. Malate transport via proton symport (2 H) (periplasm)
   2 hydron [periplasm] + (S)-malate(2-) [periplasm] -> 2 hydron [cytosol] + (S)-malate(2-) [cytosol]
   Genes: KBHEEJON_00272

67. Malate transport via proton symport (3 H) (periplasm)
   3 hydron [periplasm] + (S)-malate(2-) [periplasm] -> 3 hydron [cytosol] + (S)-malate(2-) [cytosol]
   Genes: KBHEEJON_04936 or KBHEEJON_04920

68. succinate:D-tartrate antiporter (periplasm)
   succinate(2-) [cytosol] + D-tartrate(2-) [periplasm] <-> succinate(2-) [periplasm] + D-tartrate(2-) [cytosol]
   Genes: KBHEEJON_04936

69. succinate transport via diffusion in (periplasm)
   succinate(2-) [periplasm] <-> succinate(2-) [cytosol]
   Genes: KBHEEJON_02994

70. Aspartate transport via proton symport (2 H) (periplasm)
   L-aspartate(1-) [periplasm] + 2 hydron [periplasm] -> L-aspartate(1-) [cytosol] + 2 hydron [cytosol]
   Genes: KBHEEJON_00272

71. L-asparate transport via proton symport (3 H) (periplasm)
   L-aspartate(1-) [periplasm] + 3 hydron [periplasm] -> L-aspartate(1-) [cytosol] + 3 hydron [cytosol]
   Genes: KBHEEJON_04920 or KBHEEJON_04936

72. deoxyguanosine transport in via proton symport (periplasm)
   2'-deoxyguanosine [periplasm] + hydron [periplasm] -> 2'-deoxyguanosine [cytosol] + hydron [cytosol]
   Genes: KBHEEJON_00845

73. deoxyinosine transport in via proton symport (periplasm)
   2'-deoxyinosine [periplasm] + hydron [periplasm] -> 2'-deoxyinosine [cytosol] + hydron [cytosol]
   Genes: KBHEEJON_00845

74. deoxyuridine transport in via proton symport (periplasm)
   2'-deoxyuridine [periplasm] + hydron [periplasm] -> 2'-deoxyuridine [cytosol] + hydron [cytosol]
   Genes: KBHEEJON_01439 or KBHEEJON_00845

75. D-galactose transport in via proton symport (periplasm)
   alpha-D-galactose [periplasm] + hydron [periplasm] -> alpha-D-galactose [cytosol] + hydron [cytosol]
   Genes: KBHEEJON_00866

76. Fumarate transport via proton symport (2 H) (periplasm)
   fumarate(2-) [periplasm] + 2 hydron [periplasm] -> fumarate(2-) [cytosol] + 2 hydron [cytosol]
   Genes: KBHEEJON_00272

77. Fumarate transport via proton symport (3 H) (periplasm)
   fumarate(2-) [periplasm] + 3 hydron [periplasm] -> fumarate(2-) [cytosol] + 3 hydron [cytosol]
   Genes: KBHEEJON_04920 or KBHEEJON_04936 or KBHEEJON_04017

78. cytosine transport in via proton symport (periplasm)
   cytosine [periplasm] + hydron [periplasm] -> cytosine [cytosol] + hydron [cytosol]
   Genes: KBHEEJON_04292

79. Cyanate transport via proton symport (periplasm)
   cyanate [periplasm] + hydron [periplasm] -> cyanate [cytosol] + hydron [cytosol]
   Genes: KBHEEJON_04287

80. cytidine transport in via proton symport (periplasm)
   cytidine [periplasm] + hydron [periplasm] -> cytidine [cytosol] + hydron [cytosol]
   Genes: KBHEEJON_01439 or KBHEEJON_00845

81. deoxyadenosine transport in via proton symport (periplasm)
   2'-deoxyadenosine [periplasm] + hydron [periplasm] -> 2'-deoxyadenosine [cytosol] + hydron [cytosol]
   Genes: KBHEEJON_01439 or KBHEEJON_00845

82. deoxycytidine transport in via proton symport (periplasm)
   2'-deoxycytidine [periplasm] + hydron [periplasm] -> 2'-deoxycytidine [cytosol] + hydron [cytosol]
   Genes: KBHEEJON_01439 or KBHEEJON_00845

83. Lysine/Cadaverine antiporter (periplasm)
   cadaverine(2+) [cytosol] + hydron [periplasm] + L-lysinium(1+) [periplasm] -> cadaverine(2+) [periplasm] + hydron [cytosol] + L-lysinium(1+) [cytosol]
   Genes: KBHEEJON_04926

84. L-lysine transport out via proton antiport (cytoplasm to periplasm)
   hydron [periplasm] + L-lysinium(1+) [cytosol] -> hydron [cytosol] + L-lysinium(1+) [periplasm]
   Genes: KBHEEJON_00889 or KBHEEJON_03707

85. L-lysine transport via ABC system (periplasm), EC 3.6.3.21
   ATP(4-) [cytosol] + H2O [cytosol] + L-lysinium(1+) [periplasm] -> ADP(3-) [cytosol] + hydron [cytosol] + L-lysinium(1+) [cytosol] + phosphate [cytosol]
   Genes: KBHEEJON_01520 and KBHEEJON_01522 and KBHEEJON_01518 and KBHEEJON_01521

86. L-lysine transport in via proton symport (periplasm)
   hydron [periplasm] + L-lysinium(1+) [periplasm] -> hydron [cytosol] + L-lysinium(1+) [cytosol]
   Genes: KBHEEJON_01669

87. enterochelin transport (secretion)
   enterobactin [cytosol] + hydron [periplasm] -> enterobactin [periplasm] + hydron [cytosol]
   Genes: KBHEEJON_04048

88. putrescine transport in via proton symport
   hydron [periplasm] + 1,4-butanediammonium [periplasm] -> hydron [cytosol] + 1,4-butanediammonium [cytosol]
   Genes: KBHEEJON_03952 or KBHEEJON_02544 or KBHEEJON_01893

89. putrescine/ornithine antiporter (periplasm)
   L-ornithinium(1+) [cytosol] + 1,4-butanediammonium [periplasm] <-> L-ornithinium(1+) [periplasm] + 1,4-butanediammonium [cytosol]
   Genes: KBHEEJON_03952

90. ornithine transport via ABC system (periplasm), EC 3.6.3.21
   ATP(4-) [cytosol] + H2O [cytosol] + L-ornithinium(1+) [periplasm] -> ADP(3-) [cytosol] + hydron [cytosol] + L-ornithinium(1+) [cytosol] + phosphate [cytosol]
   Genes: KBHEEJON_01521 and KBHEEJON_01520 and KBHEEJON_01522 and KBHEEJON_01518

91. arginine/ornithine antiporter (periplasm)
   L-argininium(1+) [periplasm] + L-ornithinium(1+) [cytosol] <-> L-argininium(1+) [cytosol] + L-ornithinium(1+) [periplasm]
   Genes: KBHEEJON_02403

92. Arginine/agmatine antiport (periplasm)
   agmatinium(2+) [cytosol] + L-argininium(1+) [periplasm] <-> agmatinium(2+) [periplasm] + L-argininium(1+) [cytosol]
   Genes: KBHEEJON_04944

93. L-arginine transport out via proton antiport (cytoplasm to periplasm)
   L-argininium(1+) [cytosol] + hydron [periplasm] -> L-argininium(1+) [periplasm] + hydron [cytosol]
   Genes: KBHEEJON_00889

94. L-arginine transport via ABC system (periplasm), EC 3.6.3.21
   L-argininium(1+) [periplasm] + ATP(4-) [cytosol] + H2O [cytosol] -> ADP(3-) [cytosol] + L-argininium(1+) [cytosol] + hydron [cytosol] + phosphate [cytosol]
   Genes: (KBHEEJON_01520 and KBHEEJON_01522 and KBHEEJON_01518 and KBHEEJON_01521) or (KBHEEJON_03719 and KBHEEJON_03724 and KBHEEJON_03720 and KBHEEJON_03721 and KBHEEJON_03722)

95. Lipoate transport via proton symport (periplasm)
   hydron [periplasm] + (R)-lipoic acid [periplasm] -> hydron [cytosol] + (R)-lipoic acid [cytosol]

96. shikimate transport in via proton symport (periplasm)
   hydron [periplasm] + shikimate [periplasm] -> hydron [cytosol] + shikimate [cytosol]
   Genes: KBHEEJON_01932

97. melibiose transport in via symport (periplasm)
   hydron [periplasm] + melibiose [periplasm] -> hydron [cytosol] + melibiose [cytosol]
   Genes: KBHEEJON_04939 or KBHEEJON_04285

98. melibiose transport in via antiport (periplasm)
   hydron [periplasm] + melibiose [cytosol] -> hydron [cytosol] + melibiose [periplasm]
   Genes: KBHEEJON_02739

99. L-rhamnose transport via proton symport (periplasm)
   hydron [periplasm] + L-rhamnopyranose [periplasm] -> hydron [cytosol] + L-rhamnopyranose [cytosol]
   Genes: KBHEEJON_05171

100. inosine transport in via proton symport (periplasm)
   hydron [periplasm] + inosine [periplasm] -> hydron [cytosol] + inosine [cytosol]
   Genes: KBHEEJON_00845 or KBHEEJON_01439

101. inosine transport out via proton antiport (perisplasm)
   hydron [periplasm] + inosine [cytosol] -> hydron [cytosol] + inosine [periplasm]
   Genes: KBHEEJON_00084

102. L-Lyxose transport via proton symport (periplasm)
   hydron [periplasm] + L-lyxopyranose [periplasm] -> hydron [cytosol] + L-lyxopyranose [cytosol]
   Genes: KBHEEJON_05171

103. Lactose transport via proton aniport (periplasm)
   hydron [periplasm] + lactose [cytosol] -> hydron [cytosol] + lactose [periplasm]
   Genes: KBHEEJON_02739 or KBHEEJON_01655

104. Lactose transport via proton symport (periplasm)
   hydron [periplasm] + lactose [periplasm] -> hydron [cytosol] + lactose [cytosol]
   Genes: KBHEEJON_04285

105. D-glucose transport in via proton symport (periplasm)
   D-glucopyranose [periplasm] + hydron [periplasm] -> D-glucopyranose [cytosol] + hydron [cytosol]
   Genes: KBHEEJON_00866

106. xanthine transport in via proton symport (periplasm)
   hydron [periplasm] + 7H-xanthine [periplasm] -> hydron [cytosol] + 7H-xanthine [cytosol]
   Genes: KBHEEJON_00928 or KBHEEJON_00144 or KBHEEJON_00923

107. xanthine reversible transport (periplasm)
   7H-xanthine [periplasm] <-> 7H-xanthine [cytosol]

108. guanine transport in via proton symport (periplasm)
   guanine [periplasm] + hydron [periplasm] -> guanine [cytosol] + hydron [cytosol]
   Genes: KBHEEJON_00144

109. Guanine transport via diffusion (periplasm)
   guanine [periplasm] <-> guanine [cytosol]
   Genes: KBHEEJON_00926 or KBHEEJON_04998

110. formate transport via proton symport (uptake only, periplasm)
   formate [periplasm] + hydron [periplasm] -> formate [cytosol] + hydron [cytosol]
   Genes: KBHEEJON_03679 or KBHEEJON_01348

111. formate transport via diffusion (cytoplasm to periplasm)
   formate [cytosol] -> formate [periplasm]
   Genes: KBHEEJON_03679 or KBHEEJON_01348

112. manganese (Mn+2) transport in via proton symport (periplasm)
   hydron [periplasm] + manganese(2+) [periplasm] -> hydron [cytosol] + manganese(2+) [cytosol]
   Genes: KBHEEJON_01440

113. L-homoserineserine efflux via proton symport
   hydron [periplasm] + L-homoserine [cytosol] -> hydron [cytosol] + L-homoserine [periplasm]
   Genes: KBHEEJON_03778 or KBHEEJON_05259

114. uracil transport in via proton symport (periplasm)
   hydron [periplasm] + uracil [periplasm] -> hydron [cytosol] + uracil [cytosol]
   Genes: KBHEEJON_01343 or KBHEEJON_03420

115. uracil export via facillitated diffusion (periplasm)
   uracil [cytosol] -> uracil [periplasm]

116. guanosine transport in via proton symport (periplasm)
   guanosine [periplasm] + hydron [periplasm] -> guanosine [cytosol] + hydron [cytosol]
   Genes: KBHEEJON_00845

117. guanosine transport out via proton antiport (periplasm)
   guanosine [cytosol] + hydron [periplasm] -> guanosine [periplasm] + hydron [cytosol]
   Genes: KBHEEJON_00084

118. Glycine betaine transport via proton symport (periplasm)
   glycine betaine [periplasm] + hydron [periplasm] -> glycine betaine [cytosol] + hydron [cytosol]
   Genes: KBHEEJON_02201 or KBHEEJON_04949

119. Glycine betaine transport via proton antiport (periplasm)
   glycine betaine [cytosol] + hydron [periplasm] -> glycine betaine [periplasm] + hydron [cytosol]
   Genes: KBHEEJON_03086

120. Glycine betaine transport via ABC system (periplasm)
   ATP(4-) [cytosol] + glycine betaine [periplasm] + H2O [cytosol] -> ADP(3-) [cytosol] + glycine betaine [cytosol] + hydron [cytosol] + phosphate [cytosol]
   Genes: (KBHEEJON_01699 and KBHEEJON_01701 and KBHEEJON_01700 and KBHEEJON_01702) or (KBHEEJON_01158 and KBHEEJON_01156 and KBHEEJON_01157)

121. D-serine transport in via proton symport (periplasm)
   hydron [periplasm] + D-serine [periplasm] -> hydron [cytosol] + D-serine [cytosol]
   Genes: KBHEEJON_04849

122. L-threonine efflux transport via proton antiport (periplasm)
   hydron [periplasm] + L-threonine zwitterion [cytosol] -> hydron [cytosol] + L-threonine zwitterion [periplasm]
   Genes: KBHEEJON_03778 or KBHEEJON_05260

123. L-threonine transport via ABC system (periplasm)
   ATP(4-) [cytosol] + H2O [cytosol] + L-threonine zwitterion [periplasm] -> ADP(3-) [cytosol] + hydron [cytosol] + phosphate [cytosol] + L-threonine zwitterion [cytosol]
   Genes: KBHEEJON_00380 and KBHEEJON_00381 and KBHEEJON_00374 and KBHEEJON_00379 and KBHEEJON_00382

124. L-threonine  via sodium symport (periplasm)
   sodium(1+) [periplasm] + L-threonine zwitterion [periplasm] -> sodium(1+) [cytosol] + L-threonine zwitterion [cytosol]
   Genes: KBHEEJON_00725

125. L-threonine reversible transport via proton symport (periplasm)
   hydron [periplasm] + L-threonine zwitterion [periplasm] -> hydron [cytosol] + L-threonine zwitterion [cytosol]
   Genes: KBHEEJON_00700

126. Orotate transport via proton symport (2 H) (periplasm)
   2 hydron [periplasm] + orotate [periplasm] -> 2 hydron [cytosol] + orotate [cytosol]
   Genes: KBHEEJON_00272

127. D-Malate transport via proton symport (2 H) (periplasm)
   2 hydron [periplasm] + (R)-malate(2-) [periplasm] -> 2 hydron [cytosol] + (R)-malate(2-) [cytosol]
   Genes: KBHEEJON_00272

128. choline transport via proton symport (periplasm)
   choline [periplasm] + hydron [periplasm] -> choline [cytosol] + hydron [cytosol]
   Genes: KBHEEJON_04321 or KBHEEJON_02201

129. choline transport via proton antiport (periplasm)
   choline [cytosol] + hydron [periplasm] -> choline [periplasm] + hydron [cytosol]
   Genes: KBHEEJON_03086

130. choline transport via ABC system (periplasm)
   ATP(4-) [cytosol] + choline [periplasm] + H2O [cytosol] -> ADP(3-) [cytosol] + choline [cytosol] + hydron [cytosol] + phosphate [cytosol]
   Genes: KBHEEJON_01701 and KBHEEJON_01702 and KBHEEJON_01699 and KBHEEJON_01700

131. Fructoselysine transport via proton symport (periplasm)
   fructosyllysine(1+) [periplasm] + hydron [periplasm] -> fructosyllysine(1+) [cytosol] + hydron [cytosol]
   Genes: KBHEEJON_00462

132. psicoselysine transport via proton symport (periplasm)
   hydron [periplasm] + psicosyllysine(1+) [periplasm] -> hydron [cytosol] + psicosyllysine(1+) [cytosol]
   Genes: KBHEEJON_00462

133. L-phenylalanine transport out (periplasm)
   L-phenylalanine zwitterion [cytosol] -> L-phenylalanine zwitterion [periplasm]
   Genes: KBHEEJON_02795

134. L-tyrosine transport out (periplasm)
   L-tyrosine [cytosol] -> L-tyrosine [periplasm]
   Genes: KBHEEJON_02795

135. L-tryptophan transport out (periplasm)
   L-tryptophan zwitterion [cytosol] -> L-tryptophan zwitterion [periplasm]
   Genes: KBHEEJON_02795

136. taurine transport via ABC system (periplasm), EC 3.6.3.36
   ATP(4-) [cytosol] + H2O [cytosol] + taurine [periplasm] -> ADP(3-) [cytosol] + hydron [cytosol] + phosphate [cytosol] + taurine [cytosol]
   Genes: KBHEEJON_04261 and KBHEEJON_04259 and KBHEEJON_04260

137. NMN transport via NMN glycohydrolase (periplasm), EC 3.2.2.14
   H2O [cytosol] + NMN(-) [periplasm] -> hydron [cytosol] + nicotinamide [cytosol] + D-ribofuranose 5-phosphate(2-) [cytosol]

138. thiamine transport via ABC system (periplasm)
   ATP(4-) [cytosol] + H2O [cytosol] + thiamine(1+) [periplasm] -> ADP(3-) [cytosol] + hydron [cytosol] + phosphate [cytosol] + thiamine(1+) [cytosol]
   Genes: KBHEEJON_04608 and KBHEEJON_04606 and KBHEEJON_04607

139. trehalose transport via PEP:Pyr PTS (periplasm), EC 2.7.1.69
   phosphonatoenolpyruvate [cytosol] + alpha,alpha-trehalose [periplasm] -> pyruvate [cytosol] + alpha,alpha-trehalose 6-phosphate(2-) [cytosol]
   Genes: KBHEEJON_01415 and KBHEEJON_04819 and KBHEEJON_01416 and KBHEEJON_01417

140. D-xylose transport via ABC system (periplasm)
   ATP(4-) [cytosol] + H2O [cytosol] + D-xylopyranose [periplasm] -> ADP(3-) [cytosol] + hydron [cytosol] + phosphate [cytosol] + D-xylopyranose [cytosol]
   Genes: KBHEEJON_00223 and KBHEEJON_00225 and KBHEEJON_00224

141. Cob(1)alamin transport via ABC system (periplasm), EC 3.6.3.33
   ATP(4-) [cytosol] + cob(I)alamin(1-) [periplasm] + H2O [cytosol] -> ADP(3-) [cytosol] + cob(I)alamin(1-) [cytosol] + hydron [cytosol] + phosphate [cytosol]
   Genes: KBHEEJON_02293 and KBHEEJON_04519 and KBHEEJON_02291

142. N-Acetyl-D-glucosamine transport via PEP:Pyr PTS  (periplasm)
   N-acetyl-D-glucosamine [periplasm] + phosphonatoenolpyruvate [cytosol] -> N-acetyl-D-glucosamine 6-phosphate(2-) [cytosol] + pyruvate [cytosol]
   Genes: (KBHEEJON_01416 and KBHEEJON_01415 and KBHEEJON_01417 and KBHEEJON_03211) or (KBHEEJON_01417 and KBHEEJON_01416 and KBHEEJON_03963)

143. N-acetyl-D-mannosamine transport via PTS  (periplasm)
   N-acetyl-D-mannosamine [periplasm] + phosphonatoenolpyruvate [cytosol] -> N-acetyl-D-mannopyranosamine 6-phosphate(2-) [cytosol] + pyruvate [cytosol]
   Genes: KBHEEJON_01417 and KBHEEJON_02183 and KBHEEJON_01416 and KBHEEJON_02184 and KBHEEJON_02182

144. M-diaminopimelic acid ABC transport (periplasm)
   meso-2,6-diaminopimelic acid dizwitterion [periplasm] + ATP(4-) [cytosol] + H2O [cytosol] -> meso-2,6-diaminopimelic acid dizwitterion [cytosol] + ADP(3-) [cytosol] + hydron [cytosol] + phosphate [cytosol]

145. Na+/Acetate symport (periplasm)
   acetate [periplasm] + sodium(1+) [periplasm] -> acetate [cytosol] + sodium(1+) [cytosol]
   Genes: KBHEEJON_04995

146. Dihydroxyacetone transport via facilitated diffusion (periplasm)
   dihydroxyacetone [periplasm] <-> dihydroxyacetone [cytosol]

147. L-aspartate transport via ABC system (periplasm), EC 3.6.3.21
   L-aspartate(1-) [periplasm] + ATP(4-) [cytosol] + H2O [cytosol] -> ADP(3-) [cytosol] + L-aspartate(1-) [cytosol] + hydron [cytosol] + phosphate [cytosol]
   Genes: KBHEEJON_03983 and KBHEEJON_03985 and KBHEEJON_03982 and KBHEEJON_03984

148. Hypoxanthine transport (periplasm)
   hypoxanthine [periplasm] <-> hypoxanthine [cytosol]
   Genes: KBHEEJON_04998 or KBHEEJON_00926

149. Nicotinic acid uptake (periplasm)
   nicotinate [periplasm] -> nicotinate [cytosol]

150. Carnitine/butyrobetaine antiporter (periplasm)
   (R)-carnitine [periplasm] + 4-(trimethylammonio)butanoate [cytosol] -> (R)-carnitine [cytosol] + 4-(trimethylammonio)butanoate [periplasm]
   Genes: KBHEEJON_04635

151. D-fructose transport via PEP:Pyr PTS (periplasm)
   beta-D-fructofuranose [periplasm] + phosphonatoenolpyruvate [cytosol] -> beta-D-fructofuranose 1-phosphate(2-) [cytosol] + pyruvate [cytosol]
   Genes: KBHEEJON_01417 and KBHEEJON_01658 and KBHEEJON_01656 and KBHEEJON_01416

152. D-sorbitol transport via PEP:Pyr PTS (periplasm)
   phosphonatoenolpyruvate [cytosol] + D-glucitol [periplasm] -> pyruvate [cytosol] + D-glucitol 6-phosphate(2-) [cytosol]
   Genes: KBHEEJON_01416 and KBHEEJON_01131 and KBHEEJON_01132 and KBHEEJON_01134 and KBHEEJON_01417

153. butanesulfonate transport via ABC system (periplasm)
   ATP(4-) [cytosol] + butane-1-sulfonate [periplasm] + H2O [cytosol] -> ADP(3-) [cytosol] + butane-1-sulfonate [cytosol] + hydron [cytosol] + phosphate [cytosol]
   Genes: (KBHEEJON_03649 and KBHEEJON_03650 and KBHEEJON_03647) or (KBHEEJON_04260 and KBHEEJON_04261 and KBHEEJON_04259)

154. ethanesulfonate transport via ABC system (periplasm)
   ATP(4-) [cytosol] + ethanesulfonate [periplasm] + H2O [cytosol] -> ADP(3-) [cytosol] + ethanesulfonate [cytosol] + hydron [cytosol] + phosphate [cytosol]
   Genes: KBHEEJON_03649 and KBHEEJON_03650 and KBHEEJON_03647

155. sulfoacetate transport via ABC system (periplasm)
   ATP(4-) [cytosol] + H2O [cytosol] + sulfonatoacetate [periplasm] -> ADP(3-) [cytosol] + hydron [cytosol] + phosphate [cytosol] + sulfonatoacetate [cytosol]
   Genes: KBHEEJON_03649 and KBHEEJON_03650 and KBHEEJON_03647

156. protoheme transport via ABC system (periplasm), EC 3.6.3.41
   ATP(4-) [cytosol] + H2O [cytosol] + ferroheme b(2-) [cytosol] -> ADP(3-) [cytosol] + hydron [cytosol] + ferroheme b(2-) [periplasm] + phosphate [cytosol]
   Genes: KBHEEJON_01628 and KBHEEJON_01627 and KBHEEJON_01629 and KBHEEJON_01626 and KBHEEJON_01625

157. L-methionine S-oxide transport via ABC system (periplasm)
   ATP(4-) [cytosol] + H2O [cytosol] + L-methionine (S)-S-oxide [periplasm] -> ADP(3-) [cytosol] + hydron [cytosol] + L-methionine (S)-S-oxide [cytosol] + phosphate [cytosol]

158. isethionate transport via ABC system (periplasm)
   ATP(4-) [cytosol] + H2O [cytosol] + isethionate [periplasm] -> ADP(3-) [cytosol] + hydron [cytosol] + isethionate [cytosol] + phosphate [cytosol]
   Genes: (KBHEEJON_04261 and KBHEEJON_04260 and KBHEEJON_04259) or (KBHEEJON_03650 and KBHEEJON_03649 and KBHEEJON_03647)

Subsystem: Transport, Inner Membrane